Alanine, aspartate and glutamate metabolism in Anaerobutyricum hallii (metagenomic species pangenome msp_0050)
Subsystem of Gut microbiome atlas model msp_0050, a genome-scale metabolic model of Anaerobutyricum hallii (metagenomic species pangenome msp_0050). It holds 21 reactions.
The model file names no subsystems; reactions are grouped by the subsystem or pathway that their identifiers have in BiGG, VMH, KEGG or MetaCyc, so a group may be only a fragment of its pathway.

1. 2-Oxoglutaramate amidohydrolase, EC 3.5.1.3
   H2O + 2-Oxoglutaramate → NH3 + 2-Oxoglutarate  (cytosol)

2. L-Glutamate:NADP+ oxidoreductase (transaminating), EC 1.4.1.13
   NADPH + 2-Oxoglutarate + L-Glutamine + H+ → NADP + 2 L-Glutamate  (cytosol)

3. L-Glutamate:ammonia ligase (ADP-forming), EC 6.3.1.2
   ATP + NH3 + L-Glutamate → ADP + Phosphate + L-Glutamine + H+  (cytosol)

4. L-Glutamine amidohydrolase, EC 3.5.1.2, 3.5.1.38, 6.3.5.5
   H2O + L-Glutamine → NH3 + L-Glutamate  (cytosol)

5. L-Alanine:2-oxoglutarate aminotransferase, EC 2.6.1.2
   2-Oxoglutarate + L-Alanine ⇌ Pyruvate + L-Glutamate  (cytosol)

6. L-Aspartate:2-oxoglutarate aminotransferase, EC 2.6.1.1
   2-Oxoglutarate + L-Aspartate ⇌ L-Glutamate + Oxaloacetate  (cytosol)

7. 4-Aminobutanoate:2-oxoglutarate aminotransferase, EC 2.6.1.19
   2-Oxoglutarate + GABA ⇌ L-Glutamate + 4-Oxobutanoate  (cytosol)

8. Succinate-semialdehyde:NAD+ oxidoreductase, EC 1.2.1.16, 1.2.1.24
   H2O + NAD + 4-Oxobutanoate → NADH + Succinate + 2 H+  (cytosol)

9. Succinate-semialdehyde:NADP+ oxidoreductase, EC 1.2.1.16
   H2O + NADP + 4-Oxobutanoate → NADPH + Succinate + 2 H+  (cytosol)

10. L-aspartate:L-glutamine amido-ligase (AMP-forming), EC 6.3.5.4
   H2O + ATP + L-Aspartate + L-Glutamine → PPi + AMP + L-Glutamate + L-Asparagine  (cytosol)

11. L-Asparagine amidohydrolase, EC 3.5.1.1, 3.5.1.38
   H2O + L-Asparagine → NH3 + L-Aspartate  (cytosol)

12. L-Aspartic acid:oxygen oxidoreductase (deaminating), EC 1.4.3.2, 1.4.3.16
   H2O + O2 + L-Aspartate → NH3 + H2O2 + Oxaloacetate  (cytosol)

13. L-Aspartate:ammonia ligase (AMP-forming), EC 6.3.1.1
   ATP + NH3 + L-Aspartate → PPi + AMP + L-Asparagine  (cytosol)

14. Acetyl-CoA:L-aspartate N-acetyltransferase, EC 2.3.1.17
   Acetyl-CoA + L-Aspartate → CoA + H+ + N-Acetyl-L-aspartate  (cytosol)

15. L-Aspartate ammonia-lyase, EC 3.5.1.38, 4.3.1.1
   L-Aspartate → NH3 + Fumarate  (cytosol)

16. L-Citrulline:L-aspartate ligase (AMP-forming), EC 6.3.4.5
   ATP + L-Aspartate + Citrulline ⇌ PPi + AMP + L-Argininosuccinate  (cytosol)

17. N-(L-Argininosuccinate) arginie-lyase, EC 4.3.2.1
   L-Argininosuccinate → L-Arginine + Fumarate  (cytosol)

18. L-Glutamine:D-fructose-6-phosphate aminotransferase (hexose, EC 2.6.1.16
   L-Glutamine + D-fructose-6-phosphate → L-Glutamate + D-Glucosamine phosphate  (cytosol)

19. L-Glutamate:NAD+ oxidoreductase (deaminating), EC 1.4.1.2, 1.4.1.3, 1.4.1.4
   NADH + NH3 + 2-Oxoglutarate + H+ → H2O + NAD + L-Glutamate  (cytosol)

20. L-Glutamate:NADP+ oxidoreductase (deaminating), EC 1.4.1.3, 1.4.1.4
   NADPH + NH3 + 2-Oxoglutarate + H+ → H2O + NADP + L-Glutamate  (cytosol)

21. 2-Oxosuccinamate amidohydrolase, EC 3.5.1.3
   H2O + 2-Oxosuccinamate → NH3 + Oxaloacetate  (cytosol)